Transport of unknown mechanism in an organism or community that the file does not name
Subsystem of SRR9222196.asm1 (Gibbons-Lab/2021_microbiome_course_data), a genome-scale metabolic model of an organism or community that the file does not name. It holds 7 reactions.
The model file names no subsystems; reactions are grouped by the subsystem or pathway that their identifiers have in BiGG, VMH, KEGG or MetaCyc, so a group may be only a fragment of its pathway.

1. Release of biotin across the basolatral membrane (BTNTe)
   Biotin [cytosol] ⇌ Biotin [extracellular space]

2. D23APt
   2,3-diaminopropionate [extracellular space] → 2,3-diaminopropionate [cytosol]

3. HAMt
   Hydroxylamine [extracellular space] → Hydroxylamine [cytosol]

4. IBTOLt
   Isobutanol [cytosol] → Isobutanol [extracellular space]

5. ICAPt
   Isocaproate [cytosol] → Isocaproate [extracellular space]

6. M4POt
   4-methylphenol [cytosol] → 4-methylphenol [extracellular space]

7. Thiamine transprot (passive - red blood cell) (THMtrbc)
   Thiamin [extracellular space] ⇌ Thiamin [cytosol]